PHAs Metabolism in an organism or community that the file does not name
Subsystem of 1080_or_mb1_mdr_rdr_dp_mb2_lib_bz_fix (JorgeAEP/JorgeEspejel_MasterThesis), a genome-scale metabolic model of an organism or community that the file does not name. It holds 21 reactions.
The model file names no subsystems; reactions are grouped by the subsystem or pathway that their identifiers have in BiGG, VMH, KEGG or MetaCyc, so a group may be only a fragment of its pathway.

1. 3 Hydroxyacyl ACPCoA Transacylase
   (R)-3-Hydroxytetradecanoyl-[acyl-carrier protein] + CoA <=> Acyl carrier protein + (R)-3-hydroxytetradecanoyl-coa  (cytosol)
   MetaNetX MNXR94872

2. 3 hydroxyacyl Coa dehydratase   3R  3 hydroxytetradecanoyl CoA
   (R)-3-hydroxytetradecanoyl-coa <=> H2O + Trans-Tetradec-2-enoyl-CoA  (cytosol)

3. 3R  3 Hydroxyacyl CoANADP oxidoreductase, EC 1.1.1.36
   3-Oxotetradecanoyl-CoA + H+ + NADPH <=> (R)-3-hydroxytetradecanoyl-coa + NADP+  (cytosol)
   MetaNetX MNXR104022

4. R  Hydroxyacyl CoANADP oxidoreductase
   3 oxo 5Z dodedecenyl CoA + H+ + NADPH <=> (R)-Hydroxydodecanoyl-5-en-CoA + NADP+  (cytosol)

5. R hydroxy acyl CoA thioesterase  C121
   (R)-Hydroxydodecanoyl-5-en-CoA + H2O => 3 Hydroxydodecanoic 5 en acid + CoA + H+  (cytosol)

6. R  Hydroxyacyl CoANADP oxidoreductase
   3 oxo 6Z dodedecenyl CoA + H+ + NADPH <=> 3 hydroxy 6Z dodedecenyl CoA + NADP+  (cytosol)

7. 3 hydroxyacyl Coa dehydratase   R  3 hydroxy  6Z  dodedecenyl CoA
   3 hydroxy 6Z dodedecenyl CoA <=> Trans cis dodedec 2 6 dienoyl CoA + H2O  (cytosol)

8. R  Hydroxyacyl CoANADP oxidoreductase
   3 oxo 5Z tetradecenyl CoA + H+ + NADPH <=> 3 hydroxy 5Z tetradecenyl CoA + NADP+  (cytosol)

9. 3 hydroxyacyl Coa dehydratase   3R  3 hydroxy  5Z  tetradecenyl CoA
   3 hydroxy 5Z tetradecenyl CoA <=> H2O + Trans cis tetradeca 2 5 dienoyl CoA  (cytosol)

10. R  Hydroxyacyl CoANADP oxidoreductase
   3 oxo 5Z 8Z tetradec dienyl CoA + H+ + NADPH <=> 3 hydroxy 5Z 8Z tetradecedienyl CoA + NADP+  (cytosol)

11. 3 hydroxyacyl Coa dehydratase   3R  3 hydroxy 5Z 8Z  tetradecedienyl CoA
   3 hydroxy 5Z 8Z tetradecedienyl CoA <=> H2O + Trans cis cis tetradec 2 5 8 trienoyl CoA  (cytosol)

12. 3R  3 Hydroxyacyl CoANADP oxidoreductase, EC 1.1.1.36
   3-Oxohexanoyl-CoA + H+ + NADPH <=> (R)-Hydroxyhexanoyl-CoA + NADP+  (cytosol)
   MetaNetX MNXR104023

13. 3 hydroxyacyl Coa dehydratase   3R  3 hydroxyhexanoyl CoA
   (R)-Hydroxyhexanoyl-CoA <=> H2O + Trans-Hex-2-enoyl-CoA  (cytosol)

14. 3R  3 Hydroxyacyl CoANADP oxidoreductase
   3 oxoheptanoyl CoA + H+ + NADPH <=> 3 Hydroxyheptanoyl CoA + NADP+  (cytosol)

15. 3 hydroxyacyl Coa dehydratase   3R  3 hydroxyheptanoyl CoA
   3 Hydroxyheptanoyl CoA <=> H2O + Hep 2 enoyl CoA  (cytosol)

16. 3R  3 Hydroxyacyl CoANADP oxidoreductase, EC 1.1.1.36
   3-Oxooctanoyl-CoA + H+ + NADPH <=> (R)-Hydroxyoctanoyl-CoA + NADP+  (cytosol)
   MetaNetX MNXR104024

17. 3 hydroxyacyl Coa dehydratase   3R  3 hydroxyoctanoyl CoA
   (R)-Hydroxyoctanoyl-CoA <=> H2O + Trans-Oct-2-enoyl-CoA  (cytosol)

18. 3R  3 Hydroxyacyl CoANADP oxidoreductase
   3 Oxononanoyl CoA + H+ + NADPH <=> 3 Hydroxynonanoyl CoA + NADP+  (cytosol)

19. 3 hydroxyacyl Coa dehydratase   3R  3 hydroxynonanoyl CoA
   3 Hydroxynonanoyl CoA <=> H2O + Nona 2 enoyl CoA  (cytosol)

20. R  Hydroxyacyl CoANADP oxidoreductase
   3 Oxo 6 acetylthiohexanoyl CoA + H+ + NADPH <=> 3 Hydroxy 6 acetylthiohexanoyl CoA + NADP+  (cytosol)

21. 3 hydroxyacyl Coa dehydratase   3R  3 hydroxy 6 acetylthiohexanoyl CoA
   3 Hydroxy 6 acetylthiohexanoyl CoA <=> 6 acetylthiohex 2 enoyl CoA + H2O  (cytosol)